Pentose phosphate pathway in Bacteroides ovatus ATCC 8483
Subsystem of AGORA2 Bacteroides ovatus ATCC 8483, a genome-scale metabolic model of Bacteroides ovatus ATCC 8483, version 2.01. It holds 20 reactions and 20 genes.

1. 5-dehydro-D-gluconate reductase, EC 1.1.1.69
   5-Dehydro-D-gluconate + H+ + NADPH <-> D-gluconate + NADP+  (cytosol)
   Genes: 411476.11.peg.1098
   MetaNetX MNXR7181

2. Deoxyribokinase, EC 2.7.1.15
   ATP + 2-deoxy-D-ribose -> 2-deoxy-D-ribose 5-phosphate(2-) + ADP + H+  (cytosol)
   Genes: 411476.11.peg.2854 or 411476.11.peg.743 or 411476.11.peg.761
   Rhea 30874; KEGG R02750; MetaNetX MNXR97781

3. 2-Deoxy-D-ribose-5-phosphate acetaldehyde-lyase, EC 4.1.2.4
   2-deoxy-D-ribose 5-phosphate(2-) <-> Acetaldehyde + Glyceraldehyde 3-phosphate  (cytosol)
   Genes: 411476.11.peg.985
   MetaNetX MNXR50871

4. Transaldolase, EC 2.2.1.2
   Glyceraldehyde 3-phosphate + Sedoheptulose 7-phosphate <-> D-Erythrose 4-phosphate + D-Fructose 6-phosphate  (cytosol)
   Genes: 411476.11.3730_41.peg
   KEGG R01827; MetaNetX MNXR104715

5. Sedoheptulose 1,7-bisphosphate D-glyceraldehyde-3-phosphate-lyase, EC 4.1.2.13
   Sedoheptulose 1,7-bisphosphate <-> Dihydroxyacetone phosphate + D-Erythrose 4-phosphate  (cytosol)
   Genes: 411476.11.peg.3731 or 411476.11.peg.3788
   MetaNetX MNXR2186

6. Transketolase, EC 2.2.1.1
   D-Erythrose 4-phosphate + D-xylulose 5-phosphate(2-) <-> D-Fructose 6-phosphate + Glyceraldehyde 3-phosphate  (cytosol)
   Genes: 411476.11.1573_42.peg
   KEGG R01830; MetaNetX MNXR104869

7. Transketolase, EC 2.2.1.1
   alpha-D-Ribose 5-phosphate + D-xylulose 5-phosphate(2-) <-> Glyceraldehyde 3-phosphate + Sedoheptulose 7-phosphate  (cytosol)
   Genes: 411476.11.1573_42.peg
   MetaNetX MNXR104868

8. ATPSedoheptulose 7-phosphate 1-phosphotransferase, EC 2.7.1.11
   ATP + Sedoheptulose 7-phosphate -> ADP + H+ + Sedoheptulose 1,7-bisphosphate  (cytosol)
   Genes: 411476.11.peg.1876 or 411476.11.peg.2161
   MetaNetX MNXR4174

9. 2-dehydro-3-deoxy-phosphogluconate aldolase, EC 4.1.2.14
   2-Dehydro-3-deoxy-D-gluconate 6-phosphate -> Glyceraldehyde 3-phosphate + Pyruvate  (cytosol)

10. beta-D-Glucose-6-phosphateNADP+ 1-oxoreductase, EC 1.1.1.49
   beta-D-glucose 6-phosphate + NADP+ <-> 6-phospho-D-glucono-1,5-lactone + H+ + NADPH  (cytosol)
   Genes: 411476.11.1833_46.peg
   MetaNetX MNXR2456

11. 6-Phosphogluconolactonase, EC 3.1.1.31
   6-phospho-D-glucono-1,5-lactone + H2O -> 6-Phospho-D-gluconate + H+  (cytosol)
   Genes: 411476.11.1832_31.peg
   Rhea 12559; KEGG R02035; MetaNetX MNXR102539

12. Phosphogluconate Dehydrogenase, EC 1.1.1.351, 1.1.1.44
   6-Phospho-D-gluconate + NADP+ -> CO2 + NADPH + D-ribulose 5-phosphate(2-)  (cytosol)
   Genes: 411476.11.1834_18.peg
   Rhea 10119; KEGG R01528; MetaNetX MNXR100389

13. Ribulose 5-Phosphate 3-Epimerase, EC 5.1.3.1
   D-ribulose 5-phosphate(2-) <-> D-xylulose 5-phosphate(2-)  (cytosol)
   Genes: 411476.11.peg.1455
   KEGG R01529; MetaNetX MNXR104083

14. Ribose-5-Phosphate Isomerase, EC 5.3.1.6
   alpha-D-Ribose 5-phosphate <-> D-ribulose 5-phosphate(2-)  (cytosol)
   Genes: 411476.11.1572_40.peg or 411476.11.1917_39.peg
   MetaNetX MNXR104084

15. glucose 6-phosphate dehydrogenase
   D-Glucose 6-phosphate + NADP+ -> 6-phospho-D-glucono-1,5-lactone + H+ + NADPH  (cytosol)
   Genes: 411476.11.1833_46.peg

16. Ribokinase, EC 2.7.1.15
   ATP + D-ribose -> ADP + H+ + alpha-D-Ribose 5-phosphate  (cytosol)
   Genes: 411476.11.peg.2854 or 411476.11.peg.743 or 411476.11.peg.761
   MetaNetX MNXR103431

17. Phosphoribosylpyrophosphate Synthetase, EC 2.7.6.1
   ATP + alpha-D-Ribose 5-phosphate <-> AMP + H+ + 5-Phospho-alpha-D-ribose 1-diphosphate  (cytosol)
   Genes: 411476.11.peg.223
   MetaNetX MNXR103215

18. D-Ribulokinase, EC 2.7.1.47
   ATP + D-ribulose -> ADP + H+ + D-ribulose 5-phosphate(2-)  (cytosol)
   Genes: 411476.11.peg.1576

19. L-ribulokinase (L-ribulose), EC 2.7.1.16
   ATP + L-Ribulose -> ADP + H+ + L-Ribulose 5-phosphate  (cytosol)
   Genes: 411476.11.peg.1576
   MetaNetX MNXR5448

20. Xylulokinase, EC 2.7.1.17
   ATP + D-xylulose -> ADP + H+ + D-xylulose 5-phosphate(2-)  (cytosol)
   Genes: 411476.11.peg.265
   KEGG R01639; MetaNetX MNXR105255

Genes: 411476.11.peg.1098, 411476.11.peg.2854, 411476.11.peg.743, 411476.11.peg.761, 411476.11.peg.985, 411476.11.peg.3731, 411476.11.peg.3788, 411476.11.1833_46.peg, 411476.11.1834_18.peg, 411476.11.peg.1876, 411476.11.peg.2161, 411476.11.1832_31.peg, 411476.11.peg.223, 411476.11.peg.1576, 411476.11.peg.1455, 411476.11.1572_40.peg, 411476.11.1917_39.peg, 411476.11.3730_41.peg, 411476.11.1573_42.peg, 411476.11.peg.265